One subsystem of Skeletal Muscle ['T1(81398)'] (ACabbia/tissueModels-distance), a genome-scale metabolic model of an organism or community that the file does not name: 4 reactions and 1 gene.
The model file names no subsystems; reactions are grouped by the subsystem or pathway that their identifiers have in BiGG, VMH, KEGG or MetaCyc, so a group may be only a fragment of its pathway.

- dioxygen + pyridoxine 5'-phosphate(2-) => hydrogen peroxide + pyridoxal 5'-phosphate(2-) in the cytoplasm. pyridoxine 5-phosphate oxidase, encoded by HGNC:30260.
- H2O + dioxygen + pyridoxamine 5'-phosphate(1-) => hydrogen peroxide + ammonium + pyridoxal 5'-phosphate(2-) in the cytoplasm. pyridoxamine 5-phosphate oxidase, encoded by HGNC:30260.
- H2O + dioxygen + pyridoxaminium(1+) => hydrogen peroxide + ammonium + pyridoxal in the cytoplasm. Pyridoxamine:oxygen oxidoreductase (deaminating) Vitamin B6 metabolism EC:1.4.3.5, encoded by HGNC:30260.
- dioxygen + pyridoxine => hydrogen peroxide + pyridoxal in the cytoplasm. Pyridoxine:oxygen oxidoreductase (deaminating) Vitamin B6 metabolism EC:1.1.3.12, encoded by HGNC:30260.

Subsystem: Vitamin B6 metabolism